Biotin metabolism in Staphylococcus equorum subsp. equorum Mu2
Subsystem of AGORA 1.03 Staphylococcus equorum subsp. equorum Mu2, a genome-scale metabolic model of Staphylococcus equorum subsp. equorum Mu2. It holds 4 reactions and 6 genes.

1. biotin-[acetyl-CoA-carboxylase] ligase, irreversible (BACCLi)
   Biotinyl-5-AMP + Diphosphate => ATP + Biotin + proton  (cytosol)
   Genes: g.24945.CDS.2463 or g.24945.CDS.2773

2. biotin-carboxyl-carrier-protein:carbon-dioxide ligase (ADP-forming) (BTNCLi)
   Holocarboxylase (biotin covalent bound to Lys residue of apoC) + ATP + Bicarbonate => ADP + Carboxybiotin-carboxyl-carrier protein + proton + hydrogenphosphate  (cytosol)
   Genes: g.24945.CDS.2463 and g.24945.CDS.2021 and g.24945.CDS.2463 and g.24945.CDS.2099

3. Biotinidase (Biotin) (BTND1), EC 3.5.1.12
   Biocytin + Water => Biotin + L-lysinium(1+)  (cytosol)
   Genes: g.24945.CDS.849

4. Biotin synthase (BTS4), EC 2.8.1.6
   S-Adenosyl-L-methionine + Dethiobiotin + Sulfur => Biotin + 5-Deoxyadenosine + proton + L-methionine  (cytosol)
   Genes: 1159488.5.peg.963